AGORA2 Bifidobacterium breve JCM 7017: Pyruvate metabolism
Organism: Bifidobacterium breve JCM 7017
14 reactions and 13 genes.

1. aldehyde dehydrogenase (aminoacetaldehyde, nad[c]) (AACGLYDH), EC 1.2.1.3
   Aminoacetaldehyde + H2O + NAD+ ⇌ Glycine + 2 H+ + NADH  (cytosol)
   Genes: B7017_RS02655

2. acetaldehyde dehydrogenase (acetylating) (ACALD), EC 1.2.1.10
   Acetaldehyde + CoA + NAD+ ⇌ Acetyl-CoA + H+ + NADH  (cytosol)
   Genes: B7017_RS08085

3. Acetyl-CoA:carbon-dioxide ligase (ADP-forming) (ACCOACL), EC 6.4.1.2
   Acetyl-CoA + Carboxybiotin-carboxyl-carrier protein → Holocarboxylase (biotin covalent bound to Lys residue of apoC) + Malonyl-CoA  (cytosol)
   Genes: B7017_RS08480 and B7017_RS08480

4. phosphotransacetylase (PTAr), EC 2.3.1.8
   Acetyl-CoA + phosphate ⇌ Acetyl phosphate + CoA  (cytosol)
   Genes: B7017_RS03730

5. acetate kinase (ACKr), EC 2.7.2.1
   Acetate + ATP ⇌ Acetyl phosphate + ADP  (cytosol)
   Genes: B7017_RS03725

6. acylphosphatase (2) (ACYP_2), EC 3.6.1.7
   Acetyl phosphate + H2O → Acetate + H+ + phosphate  (cytosol)
   Genes: B7017_RS06300

7. 2-Oxogluterate synthase (AKGS), EC 1.2.4.2, 1.8.1.4, 2.3.1.61
   CO2 + NADH + Succinyl-CoA → 2-Oxoglutarate + CoA + NAD+  (cytosol)
   Genes: B7017_RS03165

8. alcohol dehydrogenase (glycerol) (ALCD19), EC 1.1.1.1
   D-Glyceraldehyde + H+ + NADH ⇌ Glycerol + NAD+  (cytosol)
   Genes: B7017_RS08085

9. Lactoylglutathione Lyase (LGTHL), EC 4.4.1.5
   Reduced glutathione + methylglyoxal → (R)-S-lactoylglutathionate(1-)  (cytosol)
   Genes: B7017_RS04150

10. L-Lactate dehydrogenase, irreversible (L_LACD)
   2 Ferricytochrome c + L-lactate → 2 Ferrocytochrome C + 2 H+ + Pyruvate  (cytosol)
   Genes: B7017_RS05000 or B7017_RS06235

11. pyruvate formate lyase (PFL), EC 2.3.1.54
   CoA + Pyruvate → Acetyl-CoA + Formate  (cytosol)
   Genes: B7017_RS03825 or B7017_RS03830

12. L-Lactate dehydrogenase (ubiquinone) (L_LACD2), EC 1.1.2.3
   L-lactate + Ubiquinone-8 → Pyruvate + Ubiquinol-8  (cytosol)
   Genes: B7017_RS05000 or B7017_RS06235

13. L-Lactate dehydrogenase (menaquinone) (L_LACD3), EC 1.1.2.3
   L-lactate + Menaquinone 8 → Menaquinol 8 + Pyruvate  (cytosol)
   Genes: B7017_RS05000 or B7017_RS06235

14. phosphoenolpyruvate carboxylase, reversible (PPCr), EC 4.1.1.31
   H+ + Oxaloacetate + phosphate ⇌ CO2 + H2O + Phosphoenolpyruvate  (cytosol)
   Genes: B7017_RS00275

Genes: B7017_RS02655, B7017_RS08085, B7017_RS08480, B7017_RS03725, B7017_RS06300, B7017_RS03165, B7017_RS04150, B7017_RS05000, B7017_RS06235, B7017_RS03825, B7017_RS03830, B7017_RS00275, B7017_RS03730